Path2Models BMID000000142531: Streptomycin biosynthesis
Organism: Alteromonas macleodii (strain English Channel 673)
7 reactions and 7 genes.
The model assigns no subsystems; reactions are grouped by the KEGG pathway of their KEGG reaction, so a group may be only a fragment of its pathway. Arrows are two-way because the pipeline did not curate directions.

1. ATP:D-glucose 6-phosphotransferase, EC 2.7.1.1, 2.7.1.2
   H(+) + beta-D-glucose 6-phosphate(2-) + ADP <-> ATP + D-glucopyranose  (intracellular)
   Genes: AMEC673_11530

2. 1D-myo-Inositol 3-phosphate phosphohydrolase, EC 3.1.3.25
   H2O + 1D-myo-inositol 3-phosphate(2-) <-> myo-inositol + phosphate  (intracellular)
   Genes: AMEC673_13225

3. dTDP-6-deoxy-L-talose:NADP+ 4-oxidoreductase, EC 1.1.1.133, 1.1.1.134
   H(+) + dTDP-4-dehydro-6-deoxy-L-mannose(2-) + NADPH <-> NADP(+) + dTDP-6-deoxy-beta-L-mannose  (intracellular)
   Genes: AMEC673_16845

4. dTDP-4-dehydro-6-deoxy-D-glucose 3,5-epimerase, EC 5.1.3.13
   dTDP-4-dehydro-6-deoxy-L-mannose(2-) <-> dTDP-4-dehydro-6-deoxy-alpha-D-glucose  (intracellular)
   Genes: AMEC673_16850

5. dTDPglucose 4,6-hydro-lyase, EC 4.2.1.46
   H2O + dTDP-4-dehydro-6-deoxy-alpha-D-glucose <-> dTDP-alpha-D-glucose  (intracellular)
   Genes: AMEC673_16840

6. dTTP:alpha-D-glucose-1-phosphate thymidylyltransferase, EC 2.7.7.24, 2.7.7.33
   H(+) + diphosphate(3-) + dTDP-alpha-D-glucose <-> H(+) + dTTP(3-) + alpha-D-glucose 1-phosphate(2-)  (intracellular)
   Genes: AMEC673_16855

7. alpha-D-Glucose 1-phosphate 1,6-phosphomutase, EC 5.4.2.2, 5.4.2.5
   beta-D-glucose 6-phosphate(2-) <-> alpha-D-glucose 1-phosphate(2-)  (intracellular)
   Genes: AMEC673_07030